Path2Models BMID000000141162: Streptomycin biosynthesis
Organism: Pseudomonas aeruginosa (strain PA7)
7 reactions and 12 genes.
The model assigns no subsystems; reactions are grouped by the KEGG pathway of their KEGG reaction, so a group may be only a fragment of its pathway. Arrows are two-way because the pipeline did not curate directions.

1. ATP:D-glucose 6-phosphotransferase (MNXR2720_i), EC 2.7.1.1, 2.7.1.2
   H(+) + beta-D-glucose 6-phosphate(2-) + ADP <-> ATP + D-glucopyranose  (intracellular)
   Genes: PSPA7_1935

2. 1D-myo-Inositol 3-phosphate phosphohydrolase (MNXR3546_i), EC 3.1.3.25
   H2O + 1D-myo-inositol 3-phosphate(2-) <-> myo-inositol + phosphate  (intracellular)
   Genes: PSPA7_1295

3. dTDP-6-deoxy-L-talose:NADP+ 4-oxidoreductase (MNXR19172_i), EC 1.1.1.133, 1.1.1.134
   H(+) + dTDP-4-dehydro-6-deoxy-L-mannose(2-) + NADPH <-> NADP(+) + dTDP-6-deoxy-beta-L-mannose  (intracellular)
   Genes: PSPA7_1032 or PSPA7_5901 or MetaCyc_GHMY_5900_MONOMER

4. dTDP-4-dehydro-6-deoxy-D-glucose 3,5-epimerase (MNXR20325_i), EC 5.1.3.13
   dTDP-4-dehydro-6-deoxy-L-mannose(2-) <-> dTDP-4-dehydro-6-deoxy-alpha-D-glucose  (intracellular)
   Genes: PSPA7_5903 or MetaCyc_GHMY_5902_MONOMER

5. dTDPglucose 4,6-hydro-lyase (MNXR5009_i), EC 4.2.1.46
   H2O + dTDP-4-dehydro-6-deoxy-alpha-D-glucose <-> dTDP-alpha-D-glucose  (intracellular)
   Genes: PSPA7_5900 or MetaCyc_GHMY_5899_MONOMER

6. dTTP:alpha-D-glucose-1-phosphate thymidylyltransferase (MNXR31449_i), EC 2.7.7.24, 2.7.7.33
   H(+) + diphosphate(3-) + dTDP-alpha-D-glucose <-> H(+) + dTTP(3-) + alpha-D-glucose 1-phosphate(2-)  (intracellular)
   Genes: PSPA7_5902 or MetaCyc_GHMY_5901_MONOMER

7. alpha-D-Glucose 1-phosphate 1,6-phosphomutase (MNXR53829_i), EC 5.4.2.2, 5.4.2.5
   beta-D-glucose 6-phosphate(2-) <-> alpha-D-glucose 1-phosphate(2-)  (intracellular)
   Genes: PSPA7_6098